AGORA2 Escherichia coli P0299483 1: Purine synthesis
Organism: Escherichia coli P0299483 1
13 reactions and 12 genes.

reaction | equation | compartment | EC | gene rule | PMID
adenylsuccinate lyase | N6-(1,2-Dicarboxyethyl)-AMP <=> AMP + Fumarate | cytosol | 4.3.2.2 | ECP02994831_RS07225 | -
adenylosuccinate lyase | (S)-2-[5-Amino-1-(5-phospho-D-ribosyl)imidazole-4-carboxamido]succinate <=> 5-Amino-1-(5-Phospho-D-ribosyl)imidazole-4-carboxamide + Fumarate | cytosol | 4.3.2.2 | ECP02994831_RS07225 | -
Phosphoribosylaminoimidazolecarboxamide Formyltransferase | 10-Formyltetrahydrofolate + 5-Amino-1-(5-Phospho-D-ribosyl)imidazole-4-carboxamide <=> 5-Formamido-1-(5-phospho-D-ribosyl)imidazole-4-carboxamide + 5,6,7,8-Tetrahydrofolate | cytosol | 2.1.2.3 | 1125648.3.3817_12.peg | -
IMP Cyclohydrolase | H2O + IMP <=> 5-Formamido-1-(5-phospho-D-ribosyl)imidazole-4-carboxamide | cytosol | 2.1.2.3, 3.5.4.10 | 1125648.3.3817_12.peg | -
Glutamine Phosphoribosyldiphosphate Amidotransferase | L-glutamine + H2O + 5-Phospho-alpha-D-ribose 1-diphosphate => L-glutamate + Diphosphate + 5-Phospho-beta-D-ribosylamine | cytosol | 2.4.2.14 | 1125648.3.2596.peg | -
phosphoribosylglycinamide synthetase | ATP + Glycine + 5-Phospho-beta-D-ribosylamine => ADP + N1-(5-Phospho-D-ribosyl)glycinamide + H+ + phosphate | cytosol | 6.3.4.13 | 1125648.3.3818.peg | -
phosphoribosylglycinamide formyltransferase, irreversible | 10-Formyltetrahydrofolate + N1-(5-Phospho-D-ribosyl)glycinamide => N2-Formyl-N1-(5-phospho-D-ribosyl)glycinamide + H+ + 5,6,7,8-Tetrahydrofolate | cytosol | 2.1.2.2 | 1125648.3.2100_4.peg or 1125648.3.2934_3.peg | -
Phosphoribosylformylglycinamidine Synthase | ATP + N2-Formyl-N1-(5-phospho-D-ribosyl)glycinamide + L-glutamine + H2O => ADP + 2-(Formamido)-N1-(5-phospho-D-ribosyl)acetamidine + L-glutamate + H+ + phosphate | cytosol | 6.3.5.3 | 1125648.3.2994_5_6.peg or 1125648.3.2994_5_6.peg | -
phosphoribosylaminoimidazole synthase | ATP + 2-(Formamido)-N1-(5-phospho-D-ribosyl)acetamidine => ADP + 5-amino-1-(5-phospho-D-ribosyl)imidazole + 2 H+ + phosphate | cytosol | 6.3.3.1 | 1125648.3.2933_8.peg | -
Phosphoribosylaminoimidazole carboxylase | 5-amino-1-(5-phospho-D-ribosyl)imidazole + ATP + Bicarbonate => 5-amino-1-(5-phospho-D-ribosyl)imidazole-4-carboxylate + ADP + H+ + phosphate | cytosol | 4.1.1.21 | 1125648.3.741_9.peg | -
phosphoribosylaminoimidazolesuccinocarboxamide synthase | 5-amino-1-(5-phospho-D-ribosyl)imidazole-4-carboxylate + L-aspartate + ATP => (S)-2-[5-Amino-1-(5-phospho-D-ribosyl)imidazole-4-carboxamido]succinate + ADP + H+ + phosphate | cytosol | 6.3.2.6 | 1125648.3.2909_10.peg | -
GAR transformylase-T | ATP + Formate + N1-(5-Phospho-D-ribosyl)glycinamide => ADP + N2-Formyl-N1-(5-phospho-D-ribosyl)glycinamide + H+ + phosphate | cytosol | 2.1.2.- | ECP02994831_RS10820 | -
Insosine Kinase | ATP + Inosine => ADP + H+ + IMP | cytosol | 2.7.1.73 | ECP02994831_RS03535 | -

Genes: ECP02994831_RS07225, 1125648.3.3817_12.peg, 1125648.3.741_9.peg, 1125648.3.2100_4.peg, 1125648.3.2934_3.peg, ECP02994831_RS10820, 1125648.3.2596.peg, ECP02994831_RS03535, 1125648.3.3818.peg, 1125648.3.2933_8.peg, 1125648.3.2909_10.peg, 1125648.3.2994_5_6.peg